Microbial metabolism in diverse environments - Parvibaculum lavamentivorans (part 2 of 2)
KEGG pathway pla01120
Organism: Parvibaculum lavamentivorans (Prokaryotes > Bacteria > Alphaproteobacteria > Parvibaculum)
Derived from the reference map by orthology, which does not show that the pathway is active here.

[Further reactions]
* 2-Oxoglutarate <=> Succinyl-CoA. 2-Oxoglutarate + CoA + NAD+ <=> Succinyl-CoA + CO2 + NADH + H+ (R08549, EC 1.2.1.105). Catalysed by 2-oxoglutarate dehydrogenase E1 component: Plav_1454; dihydrolipoyl dehydrogenase: Plav_1456, Plav_3138; 2-oxoglutarate dehydrogenase E2 component (dihydrolipoamide succinyltransferase): Plav_1455.
* 4-Aminobutanoate <=> Succinate semialdehyde. 4-Aminobutanoate + Pyruvate <=> Succinate semialdehyde + L-Alanine (R10178, EC 2.6.1.96). Catalysed by 4-aminobutyrate---pyruvate transaminase: Plav_0797.
* L-Glutamate <=> L-Glutamyl-tRNA(Glu). tRNA(Glu) + L-Glutamate + ATP <=> L-Glutamyl-tRNA(Glu) + Diphosphate + AMP (R05578, EC 6.1.1.17). Catalysed by glutamyl-tRNA synthetase: Plav_1104, Plav_3180.
* (S)-4-Amino-5-oxopentanoate <=> 5-Aminolevulinate. 5-Aminolevulinate <=> (S)-4-Amino-5-oxopentanoate (R02272, EC 5.4.3.8). Catalysed by glutamate-1-semialdehyde 2,1-aminomutase: Plav_2718.
* 5-Aminolevulinate <=> Porphobilinogen. 2 5-Aminolevulinate <=> Porphobilinogen + 2 H2O (R00036, EC 4.2.1.24). Catalysed by porphobilinogen synthase: Plav_2897.
* Porphobilinogen <=> Hydroxymethylbilane. 4 Porphobilinogen + H2O <=> Hydroxymethylbilane + 4 Ammonia (R00084, EC 2.5.1.61). Catalysed by hydroxymethylbilane synthase: Plav_1349.
* Hydroxymethylbilane <=> Uroporphyrinogen III. Hydroxymethylbilane <=> Uroporphyrinogen III + H2O (R03165, EC 4.2.1.75). Catalysed by uroporphyrinogen-III synthase: Plav_1350.
* Uroporphyrinogen III <=> Precorrin 2. 2 S-Adenosyl-L-methionine + Uroporphyrinogen III <=> 2 S-Adenosyl-L-homocysteine + Precorrin 2 (R03194, EC 2.1.1.107). Catalysed by uroporphyrin-III C-methyltransferase: Plav_1055.
* Isocitrate <=> Glyoxylate. Isocitrate <=> Succinate + Glyoxylate (R00479, EC 4.1.3.1). Catalysed by isocitrate/methylisocitrate lyase: Plav_0592.
* 3-Phospho-D-glycerate <=> 3-Phosphonooxypyruvate. 3-Phospho-D-glycerate + NAD+ <=> 3-Phosphonooxypyruvate + NADH + H+ (R01513, EC 1.1.1.95). Catalysed by D-3-phosphoglycerate dehydrogenase / 2-oxoglutarate reductase: Plav_2138.
* D-Fructose 6-phosphate <=> D-Fructose 1,6-bisphosphate. Diphosphate + D-Fructose 6-phosphate <=> Orthophosphate + D-Fructose 1,6-bisphosphate (R00764, EC 2.7.1.90). Catalysed by ATP-dependent phosphofructokinase / diphosphate-dependent phosphofructokinase: Plav_0616.
* D-Ribose 5-phosphate <=> 5-Phospho-alpha-D-ribose 1-diphosphate. ATP + D-Ribose 5-phosphate <=> AMP + 5-Phospho-alpha-D-ribose 1-diphosphate (R01049, EC 2.7.6.1). Catalysed by ribose-phosphate pyrophosphokinase: Plav_2258, Plav_3458.
* D-Lysine <=> 6-Amino-2-oxohexanoate. D-Lysine + 2-Oxo acid <=> 6-Amino-2-oxohexanoate + D-Amino acid (R02851, EC 2.6.1.21). Catalysed by D-alanine transaminase: Plav_3125.
* L-Serine <=> O-Acetyl-L-serine. L-Serine + Acetyl-CoA <=> O-Acetyl-L-serine + CoA (R00586, EC 2.3.1.30). Catalysed by serine O-acetyltransferase: Plav_2624.
* Hydrogen sulfide + O-Acetyl-L-serine <=> Acetate + L-Cysteine. O-Acetyl-L-serine + Hydrogen sulfide <=> L-Cysteine + Acetate (R00897, EC 2.5.1.47). Catalysed by cysteine synthase: Plav_2990.
* L-Serine <=> 5,10-Methylenetetrahydromethanopterin. L-Serine + 5,6,7,8-Tetrahydromethanopterin <=> 5,10-Methylenetetrahydromethanopterin + Glycine + H2O (R09099, EC 2.1.2.1). Catalysed by glycine hydroxymethyltransferase: Plav_0608, Plav_2908.
* 2-Phospho-D-glycerate <=> 3-Phospho-D-glycerate (R01518, EC 5.4.2.11, 5.4.2.12). Catalysed by 2,3-bisphosphoglycerate-dependent phosphoglycerate mutase: Plav_3570; 2,3-bisphosphoglycerate-independent phosphoglycerate mutase: Plav_1474.
* alpha-D-Glucose 6-phosphate <=> beta-D-Fructose 6-phosphate (R02740, EC 5.3.1.9). Catalysed by glucose-6-phosphate isomerase: Plav_0292.
* Toluate <=> cis-1,2-Dihydroxy-4-methylcyclohexa-3,5-diene-1-carboxylate. Toluate + Oxygen + NADPH + H+ <=> cis-1,2-Dihydroxy-4-methylcyclohexa-3,5-diene-1-carboxylate + NADP+ (R05291, EC 1.14.12.-). Catalysed by benzoate/toluate 1,2-dioxygenase subunit alpha: Plav_1761; benzoate/toluate 1,2-dioxygenase subunit beta: Plav_1762.
* 4-Maleylacetoacetate <=> 4-Fumarylacetoacetate (R03181, EC 5.2.1.2). Catalysed by maleylacetoacetate isomerase: Plav_3583.
* 4-Hydroxybenzoate <=> Phenol. 4-Hydroxybenzoate <=> Phenol + CO2 (R01238, EC 4.1.1.61). Catalysed by flavin prenyltransferase: Plav_2081.
* Benzoate <=> (1R,6S)-1,6-Dihydroxycyclohexa-2,4-diene-1-carboxylate. Benzoate + NADPH + H+ + Oxygen <=> (1R,6S)-1,6-Dihydroxycyclohexa-2,4-diene-1-carboxylate + NADP+ (R05622, EC 1.14.12.10). Catalysed by benzoate/toluate 1,2-dioxygenase subunit alpha: Plav_1761; benzoate/toluate 1,2-dioxygenase subunit beta: Plav_1762.
* S-(Hydroxymethyl)glutathione <=> S-Formylglutathione. S-(Hydroxymethyl)glutathione + NAD+ <=> S-Formylglutathione + NADH + H+ (R06983, EC 1.1.1.284). Catalysed by S-(hydroxymethyl)glutathione dehydrogenase / alcohol dehydrogenase: Plav_2451, Plav_3009.
* S-Formylglutathione <=> Formate. S-Formylglutathione + H2O <=> Formate + Glutathione (R00527, EC 3.1.2.12). Catalysed by S-formylglutathione hydrolase: Plav_2452.
* L-Aspartate 4-semialdehyde <=> (2S,4S)-4-Hydroxy-2,3,4,5-tetrahydrodipicolinate. L-Aspartate 4-semialdehyde + Pyruvate <=> (2S,4S)-4-Hydroxy-2,3,4,5-tetrahydrodipicolinate + H2O (R10147, EC 4.3.3.7). Catalysed by 4-hydroxy-tetrahydrodipicolinate synthase: Plav_2862.
* 2-Oxohept-3-enedioate <=> 2,4-Dihydroxyhept-2-enedioate. 2-Oxohept-3-enedioate + H2O <=> 2,4-Dihydroxyhept-2-enedioate (R04132, EC 4.2.1.-). Catalysed by 2-oxo-hept-3-ene-1,7-dioate hydratase: Plav_1790.
* Pimeloyl-CoA <=> 6-Carboxyhex-2-enoyl-CoA. Pimeloyl-CoA + NAD+ <=> 6-Carboxyhex-2-enoyl-CoA + NADH + H+ (R05311, EC 1.3.1.62). Catalysed by pimeloyl-CoA dehydrogenase large subunit: Plav_1060; pimeloyl-CoA dehydrogenase small subunit: Plav_1061.
* 3-Hydroxypimeloyl-CoA <=> 3-Oxopimeloyl-CoA. 3-Hydroxypimeloyl-CoA + NAD+ <=> 3-Oxopimeloyl-CoA + NADH + H+ (R05305, EC 1.1.1.35). Catalysed by 3-hydroxyacyl-CoA dehydrogenase / enoyl-CoA hydratase / 3-hydroxybutyryl-CoA epimerase: Plav_0465; 3-hydroxyacyl-CoA dehydrogenase: Plav_1949.
* 3-Oxopimeloyl-CoA <=> Glutaryl-CoA. 3-Oxopimeloyl-CoA + CoA <=> Glutaryl-CoA + Acetyl-CoA (R05586, EC 2.3.1.16). Catalysed by acetyl-CoA acyltransferase: Plav_0494, Plav_1545.
* Ammonia <=> L-Glutamine. ATP + L-Glutamate + Ammonia <=> ADP + Orthophosphate + L-Glutamine (R00253, EC 6.3.1.2). Catalysed by glutamine synthetase: Plav_0955, Plav_1297, Plav_1637, Plav_2717, Plav_2794, Plav_3244.
* Acrylic acid <=> Acrylamide. Acrylic acid + Ammonia <=> Acrylamide + H2O (R05551, EC 3.5.1.4). Catalysed by amidase: Plav_0798, Plav_2598, Plav_3042, Plav_3043.
* 3'-Phosphoadenylyl sulfate <=> Adenylyl sulfate. 3'-Phosphoadenylyl sulfate + H2O <=> Adenylyl sulfate + Orthophosphate (R00508, EC 3.1.3.7). Catalysed by 3'(2'), 5'-bisphosphate nucleotidase: Plav_2172.
* O-Succinyl-L-homoserine + Hydrogen sulfide <=> L-Homocysteine + Succinate (R01288, EC 2.5.1.-). Catalysed by O-succinylhomoserine sulfhydrylase: Plav_0409.
* Thiosulfate <=> Sulfite. Thiosulfate + Cyanide ion <=> Sulfite + Thiocyanate (R01931, EC 2.8.1.1). Catalysed by thiosulfate/3-mercaptopyruvate sulfurtransferase: Plav_2989.
* Carbamoyl phosphate <=> Ammonia + CO2. ATP + Ammonia + HCO3- <=> ADP + Carbamoyl phosphate + H2O (R00150, EC 2.7.2.2). Catalysed by carbamate kinase: Plav_1145.
* D-Glucose 1-phosphate <=> UDP-glucose. UTP + D-Glucose 1-phosphate <=> Diphosphate + UDP-glucose (R00289, EC 2.7.7.9). Catalysed by UTP--glucose-1-phosphate uridylyltransferase: Plav_1926.
* UDP-glucose <=> UDP-glucuronate. UDP-glucose + H2O + 2 NAD+ <=> UDP-glucuronate + 2 NADH + 2 H+ (R00286, EC 1.1.1.22). Catalysed by UDPglucose 6-dehydrogenase: Plav_1921.
* O-Phospho-L-serine <=> L-Serine. O-Phospho-L-serine + H2O <=> L-Serine + Orthophosphate (R00582, EC 3.1.3.3). Catalysed by phosphoserine phosphatase: Plav_2462.
* Ethanol <=> Acetaldehyde. Ethanol + NAD+ <=> Acetaldehyde + NADH + H+ (R00754, EC 1.1.1.1). Catalysed by S-(hydroxymethyl)glutathione dehydrogenase / alcohol dehydrogenase: Plav_2451, Plav_3009; alcohol dehydrogenase, propanol-preferring: Plav_0046, Plav_3345.
* D-Fructose 1-phosphate <=> Glycerone phosphate. D-Fructose 1-phosphate <=> Glycerone phosphate + D-Glyceraldehyde (R02568, EC 4.1.2.13). Catalysed by fructose-bisphosphate aldolase, class I: Plav_2105.
* alpha-D-Glucose <=> beta-D-Glucose (R01602, EC 5.1.3.3). Catalysed by aldose 1-epimerase: Plav_1886.
* beta-D-Glucose <=> D-Glucono-1,5-lactone. beta-D-Glucose + NAD+ <=> D-Glucono-1,5-lactone + NADH + H+ (R01520, EC 1.1.1.47). Catalysed by glucose 1-dehydrogenase: Plav_2089.
* D-Glucono-1,5-lactone <=> D-Gluconic acid. D-Glucono-1,5-lactone + H2O <=> D-Gluconic acid (R01519, EC 3.1.1.17). Catalysed by gluconolactonase: Plav_2454.
* beta-D-Glucose <=> D-Glucono-1,5-lactone. beta-D-Glucose + NADP+ <=> D-Glucono-1,5-lactone + NADPH + H+ (R01521, EC 1.1.1.47). Catalysed by glucose 1-dehydrogenase: Plav_2089.
* beta-D-Glucose <=> beta-D-Glucose 6-phosphate. ATP + beta-D-Glucose <=> ADP + beta-D-Glucose 6-phosphate (R01600, EC 2.7.1.2). Catalysed by glucokinase: Plav_0309.
* alpha-D-Glucose <=> alpha-D-Glucose 6-phosphate. ATP + alpha-D-Glucose <=> ADP + alpha-D-Glucose 6-phosphate (R01786, EC 2.7.1.2). Catalysed by glucokinase: Plav_0309.
* D-Glucose 1-phosphate <=> alpha-D-Glucose 6-phosphate (R00959, EC 5.4.2.2). Catalysed by phosphomannomutase / phosphoglucomutase: Plav_1053.
* Delta4-Dafachronic acid <=> (25S)-3-Oxocholest-4-en-26-oyl-CoA. ATP + Delta4-Dafachronic acid + CoA <=> AMP + Diphosphate + (25S)-3-Oxocholest-4-en-26-oyl-CoA (R10770, EC 6.2.1.42). Catalysed by 3-oxocholest-4-en-26-oate---CoA ligase: Plav_1759, Plav_2206.
* (25R)-3-Oxocholest-4-en-26-oate <=> (25R)-3-Oxocholest-4-en-26-oyl-CoA. (25R)-3-Oxocholest-4-en-26-oate + ATP + CoA <=> (25R)-3-Oxocholest-4-en-26-oyl-CoA + AMP + Diphosphate (R13461, EC 6.2.1.42). Catalysed by 3-oxocholest-4-en-26-oate---CoA ligase: Plav_1759, Plav_2206.
* Pyridoxamine <=> Pyridoxal. Pyridoxamine + H2O + Oxygen <=> Pyridoxal + Ammonia + Hydrogen peroxide (R01710, EC 1.4.3.5). Catalysed by pyridoxamine 5'-phosphate oxidase: Plav_0745, Plav_0790.
* Pyridoxine <=> Pyridoxal. Pyridoxine + Oxygen <=> Pyridoxal + Hydrogen peroxide (R01711, EC 1.4.3.5). Catalysed by pyridoxamine 5'-phosphate oxidase: Plav_0745, Plav_0790.
* L-Homoserine <=> O-Phospho-L-homoserine. ATP + L-Homoserine <=> ADP + O-Phospho-L-homoserine (R01771, EC 2.7.1.39). Catalysed by homoserine kinase type II: Plav_0685.
* O-Phospho-L-homoserine <=> L-Threonine. O-Phospho-L-homoserine + H2O <=> L-Threonine + Orthophosphate (R01466, EC 4.2.3.1). Catalysed by threonine synthase: Plav_0677.
* L-Threonine <=> Glycine. L-Threonine <=> Glycine + Acetaldehyde (R00751, EC 4.1.2.48). Catalysed by threonine aldolase: Plav_1966, Plav_2819.
* L-Homoserine <=> L-Aspartate 4-semialdehyde. L-Homoserine + NAD+ <=> L-Aspartate 4-semialdehyde + NADH + H+ (R01773, EC 1.1.1.3). Catalysed by homoserine dehydrogenase: Plav_2946.
* L-Homoserine <=> L-Aspartate 4-semialdehyde. L-Homoserine + NADP+ <=> L-Aspartate 4-semialdehyde + NADPH + H+ (R01775, EC 1.1.1.3). Catalysed by homoserine dehydrogenase: Plav_2946.
* L-Homoserine <=> O-Succinyl-L-homoserine. Succinyl-CoA + L-Homoserine <=> CoA + O-Succinyl-L-homoserine (R01777, EC 2.3.1.46). Catalysed by homoserine O-acetyltransferase/O-succinyltransferase: Plav_1581.
* Androstenedione <=> Androsta-1,4-diene-3,17-dione. Androstenedione + Acceptor <=> Androsta-1,4-diene-3,17-dione + Reduced acceptor (R09884, EC 1.3.99.4). Catalysed by 3-oxosteroid 1-dehydrogenase: Plav_1792.
* epsilon-Caprolactone <=> 6-Hydroxyhexanoic acid. epsilon-Caprolactone + H2O <=> 6-Hydroxyhexanoic acid (R03751, EC 3.1.1.17). Catalysed by gluconolactonase: Plav_2454.
* 4-Hydroxyphenylacetate <=> 3,4-Dihydroxyphenylacetate. 4-Hydroxyphenylacetate + Oxygen + NADH + H+ <=> 3,4-Dihydroxyphenylacetate + NAD+ + H2O (R02698, EC 1.14.14.9). Catalysed by 4-hydroxyphenylacetate 3-monooxygenase: Plav_1785.
* N-Succinyl-LL-2,6-diaminoheptanedioate <=> LL-2,6-Diaminoheptanedioate. N-Succinyl-LL-2,6-diaminoheptanedioate + H2O <=> Succinate + LL-2,6-Diaminoheptanedioate (R02734, EC 3.5.1.18). Catalysed by succinyl-diaminopimelate desuccinylase: Plav_0266.
* LL-2,6-Diaminoheptanedioate <=> meso-2,6-Diaminoheptanedioate (R02735, EC 5.1.1.7). Catalysed by diaminopimelate epimerase: Plav_1415.
* meso-2,6-Diaminoheptanedioate <=> L-Lysine. meso-2,6-Diaminoheptanedioate <=> L-Lysine + CO2 (R00451, EC 4.1.1.20). Catalysed by diaminopimelate decarboxylase: Plav_1600.
* L-Fuculose 1-phosphate <=> (S)-Lactaldehyde + Glycerone phosphate. L-Fuculose 1-phosphate <=> Glycerone phosphate + (S)-Lactaldehyde (R02262, EC 4.1.2.17). Catalysed by L-fuculose-phosphate aldolase: Plav_2248.
* 7-Methyl-3-oxo-6-octenoyl-CoA <=> 5-Methylhex-4-enoyl-CoA + Acetyl-CoA. 7-Methyl-3-oxo-6-octenoyl-CoA + CoA <=> 5-Methylhex-4-enoyl-CoA + Acetyl-CoA (R08091, EC 2.3.1.16). Catalysed by acetyl-CoA acyltransferase: Plav_0494, Plav_1545.
* (2E)-5-Methylhexa-2,4-dienoyl-CoA <=> 3-Hydroxy-5-methylhex-4-enoyl-CoA. (2E)-5-Methylhexa-2,4-dienoyl-CoA + H2O <=> 3-Hydroxy-5-methylhex-4-enoyl-CoA (R08093, EC 4.2.1.17). Catalysed by enoyl-CoA hydratase: Plav_3661; 3-hydroxyacyl-CoA dehydrogenase / enoyl-CoA hydratase / 3-hydroxybutyryl-CoA epimerase: Plav_0465.
* 3-Hydroxy-5-methylhex-4-enoyl-CoA <=> 5-Methyl-3-oxo-4-hexenoyl-CoA. 3-Hydroxy-5-methylhex-4-enoyl-CoA + NAD+ <=> 5-Methyl-3-oxo-4-hexenoyl-CoA + NADH + H+ (R08094, EC 1.1.1.35). Catalysed by 3-hydroxyacyl-CoA dehydrogenase / enoyl-CoA hydratase / 3-hydroxybutyryl-CoA epimerase: Plav_0465.
* 5-Methyl-3-oxo-4-hexenoyl-CoA <=> 3-Methylcrotonyl-CoA. 5-Methyl-3-oxo-4-hexenoyl-CoA + CoA <=> 3-Methylcrotonyl-CoA + Acetyl-CoA (R08095, EC 2.3.1.16). Catalysed by acetyl-CoA acyltransferase: Plav_0494, Plav_1545.
* O-Phospho-L-serine <=> 3-Phosphonooxypyruvate. O-Phospho-L-serine + 2-Oxoglutarate <=> 3-Phosphonooxypyruvate + L-Glutamate (R04173, EC 2.6.1.52). Catalysed by phosphoserine aminotransferase: Plav_2137.
* 2,3,4,5-Tetrahydrodipicolinate <=> (2S,4S)-4-Hydroxy-2,3,4,5-tetrahydrodipicolinate. 2,3,4,5-Tetrahydrodipicolinate + NAD+ + H2O <=> (2S,4S)-4-Hydroxy-2,3,4,5-tetrahydrodipicolinate + NADH + H+ (R04198, EC 1.17.1.8). Catalysed by 4-hydroxy-tetrahydrodipicolinate reductase: Plav_3571.
* 2,3,4,5-Tetrahydrodipicolinate <=> (2S,4S)-4-Hydroxy-2,3,4,5-tetrahydrodipicolinate. 2,3,4,5-Tetrahydrodipicolinate + NADP+ + H2O <=> (2S,4S)-4-Hydroxy-2,3,4,5-tetrahydrodipicolinate + NADPH + H+ (R04199, EC 1.17.1.8). Catalysed by 4-hydroxy-tetrahydrodipicolinate reductase: Plav_3571.
* Protoanemonin <=> cis-Acetylacrylate. Protoanemonin + H2O <=> cis-Acetylacrylate (R05510, EC 3.1.1.45). Catalysed by carboxymethylenebutenolidase: Plav_1266, Plav_2252.
* 2,3,4,5-Tetrahydrodipicolinate <=> N-Succinyl-2-L-amino-6-oxoheptanedioate. Succinyl-CoA + 2,3,4,5-Tetrahydrodipicolinate + H2O <=> CoA + N-Succinyl-2-L-amino-6-oxoheptanedioate (R04365, EC 2.3.1.117). Catalysed by 2,3,4,5-tetrahydropyridine-2,6-dicarboxylate N-succinyltransferase: Plav_0267.
* N-Succinyl-LL-2,6-diaminoheptanedioate <=> N-Succinyl-2-L-amino-6-oxoheptanedioate. N-Succinyl-LL-2,6-diaminoheptanedioate + 2-Oxoglutarate <=> N-Succinyl-2-L-amino-6-oxoheptanedioate + L-Glutamate (R04475, EC 2.6.1.17). Catalysed by acetylornithine/N-succinyldiaminopimelate aminotransferase: Plav_0402; N-succinyldiaminopimelate aminotransferase: Plav_3242.
* cis-4-Carboxymethylenebut-2-en-4-olide <=> 2-Maleylacetate. cis-4-Carboxymethylenebut-2-en-4-olide + H2O <=> 2-Maleylacetate (R03893, EC 3.1.1.45). Catalysed by carboxymethylenebutenolidase: Plav_1266, Plav_2252.
* 1,2-Dichloroethane <=> 2-Chloroethanol. 1,2-Dichloroethane + H2O <=> 2-Chloroethanol + Hydrochloric acid (R05284, EC 3.8.1.5). Catalysed by haloalkane dehalogenase: Plav_1611.
* Chloroacetaldehyde <=> Chloroacetic acid. Chloroacetaldehyde + NAD+ + H2O <=> Chloroacetic acid + NADH + H+ (R05286, EC 1.2.1.3). Catalysed by aldehyde dehydrogenase (NAD+): Plav_0166, Plav_1859.
* trans-1,3-Dichloropropene <=> trans-3-Chloro-2-propene-1-ol. trans-1,3-Dichloropropene + H2O <=> trans-3-Chloro-2-propene-1-ol + Hydrochloric acid (R05367, EC 3.8.1.5). Catalysed by haloalkane dehalogenase: Plav_1611.
* trans-3-Chloro-2-propene-1-ol <=> trans-3-Chloroallyl aldehyde. trans-3-Chloro-2-propene-1-ol + NAD+ <=> trans-3-Chloroallyl aldehyde + NADH + H+ (R05233, EC 1.1.1.1). Catalysed by S-(hydroxymethyl)glutathione dehydrogenase / alcohol dehydrogenase: Plav_2451, Plav_3009; alcohol dehydrogenase, propanol-preferring: Plav_0046, Plav_3345.
* trans-3-Chloroallyl aldehyde <=> trans-3-Chloroacrylic acid. trans-3-Chloroallyl aldehyde + H2O <=> trans-3-Chloroacrylic acid + 2 H+ (R05237, EC 1.2.1.3). Catalysed by aldehyde dehydrogenase (NAD+): Plav_0166, Plav_1859.
* cis-1,3-Dichloropropene <=> cis-3-Chloro-2-propene-1-ol. cis-1,3-Dichloropropene + H2O <=> cis-3-Chloro-2-propene-1-ol + Hydrochloric acid (R05368, EC 3.8.1.5). Catalysed by haloalkane dehalogenase: Plav_1611.
* cis-3-Chloro-2-propene-1-ol <=> cis-3-Chloroallyl aldehyde. cis-3-Chloro-2-propene-1-ol + NAD+ <=> cis-3-Chloroallyl aldehyde + NADH + H+ (R05234, EC 1.1.1.1). Catalysed by S-(hydroxymethyl)glutathione dehydrogenase / alcohol dehydrogenase: Plav_2451, Plav_3009; alcohol dehydrogenase, propanol-preferring: Plav_0046, Plav_3345.
* cis-3-Chloroallyl aldehyde <=> cis-3-Chloroacrylic acid. cis-3-Chloroallyl aldehyde + H2O <=> cis-3-Chloroacrylic acid + 2 H+ (R05238, EC 1.2.1.3). Catalysed by aldehyde dehydrogenase (NAD+): Plav_0166, Plav_1859.
* 1,3,4,6-Tetrachloro-1,4-cyclohexadiene <=> 2,4,5-Trichloro-2,5-cyclohexadiene-1-ol. 1,3,4,6-Tetrachloro-1,4-cyclohexadiene + H2O <=> 2,4,5-Trichloro-2,5-cyclohexadiene-1-ol + Hydrochloric acid (R05369, EC 3.8.1.5). Catalysed by haloalkane dehalogenase: Plav_1611.
* 2,4,5-Trichloro-2,5-cyclohexadiene-1-ol <=> 2,5-Dichloro-2,5-cyclohexadiene-1,4-diol. 2,4,5-Trichloro-2,5-cyclohexadiene-1-ol + H2O <=> 2,5-Dichloro-2,5-cyclohexadiene-1,4-diol + Hydrochloric acid (R05370, EC 3.8.1.5). Catalysed by haloalkane dehalogenase: Plav_1611.
* 2,4-Dichlorophenol <=> 3,5-Dichlorocatechol. 2,4-Dichlorophenol + Oxygen + NADPH + H+ <=> 3,5-Dichlorocatechol + NADP+ + H2O (R03997, EC 1.14.13.20). Catalysed by 2,4-dichlorophenol 6-monooxygenase: Plav_0131.
* Phenylacetaldehyde <=> Phenylacetic acid. Phenylacetaldehyde + NAD+ + H2O <=> Phenylacetic acid + NADH + H+ (R02536, EC 1.2.1.39). Catalysed by phenylacetaldehyde dehydrogenase: Plav_1036.
* Benzoylacetyl-CoA <=> Benzoyl-CoA. Benzoylacetyl-CoA + CoA <=> Benzoyl-CoA + Acetyl-CoA (R05506, EC 2.3.1.16). Catalysed by acetyl-CoA acyltransferase: Plav_0494, Plav_1545.
* 3-(3-Hydroxyphenyl)propanoic acid <=> 3-(2,3-Dihydroxyphenyl)propanoate. 3-(3-Hydroxyphenyl)propanoic acid + Oxygen + NADH + H+ <=> 3-(2,3-Dihydroxyphenyl)propanoate + H2O + NAD+ (R06786, EC 1.14.13.127). Catalysed by 3-(3-hydroxy-phenyl)propionate hydroxylase: Plav_1541.
* Phenylpropanoate <=> cis-3-(Carboxy-ethyl)-3,5-cyclo-hexadiene-1,2-diol. Phenylpropanoate + Oxygen + NADH + H+ <=> cis-3-(Carboxy-ethyl)-3,5-cyclo-hexadiene-1,2-diol + NAD+ (R06782, EC 1.14.12.19). Catalysed by 3-phenylpropionate/trans-cinnamate dioxygenase ferredoxin reductase component: Plav_0127.
* 4-Chlorophenol <=> 4-Chlorocatechol. 4-Chlorophenol + Oxygen + NADPH + H+ <=> 4-Chlorocatechol + NADP+ + H2O (R05441, EC 1.14.13.20). Catalysed by 2,4-dichlorophenol 6-monooxygenase: Plav_0131.
* cis-2-Chloro-4-carboxymethylenebut-2-en-1,4-olide <=> 2-Chloromaleylacetate. cis-2-Chloro-4-carboxymethylenebut-2-en-1,4-olide + H2O <=> 2-Chloromaleylacetate (R05511, EC 3.1.1.45). Catalysed by carboxymethylenebutenolidase: Plav_1266, Plav_2252.
* trans-4-Carboxymethylenebut-2-en-4-olide <=> 2-Maleylacetate. trans-4-Carboxymethylenebut-2-en-4-olide + H2O <=> 2-Maleylacetate (R06838, EC 3.1.1.45). Catalysed by carboxymethylenebutenolidase: Plav_1266, Plav_2252.
* Urea-1-carboxylate <=> CO2. Urea-1-carboxylate + H2O <=> 2 CO2 + 2 Ammonia (R00005, EC 3.5.1.54). Catalysed by allophanate hydrolase: Plav_1893.
* Ferulate <=> Feruloyl-CoA. Ferulate + CoA + ATP <=> Feruloyl-CoA + Products of ATP breakdown (R05744, EC 6.2.1.34). Catalysed by trans-feruloyl-CoA synthase: Plav_0753, Plav_1661.
* (R)-Limonene <=> Limonene-1,2-epoxide. (R)-Limonene + NADH + Oxygen + H+ <=> Limonene-1,2-epoxide + NAD+ + H2O (R06398, EC 1.14.13.107). Catalysed by limonene 1,2-monooxygenase: Plav_1646.
* Limonene-1,2-epoxide <=> Limonene-1,2-diol. Limonene-1,2-epoxide + H2O <=> Limonene-1,2-diol (R05784, EC 3.3.2.8). Catalysed by limonene-1,2-epoxide hydrolase: Plav_1138.
* 2,5-Dichloro-carboxymethylenebut-2-en-4-olide <=> 2,5-Dichloro-4-oxohex-2-enedioate. 2,5-Dichloro-carboxymethylenebut-2-en-4-olide + H2O <=> 2,5-Dichloro-4-oxohex-2-enedioate (R06835, EC 3.1.1.45). Catalysed by carboxymethylenebutenolidase: Plav_1266, Plav_2252.
* 1-Hydroxymethylnaphthalene <=> 1-Naphthaldehyde. 1-Hydroxymethylnaphthalene + NAD+ <=> 1-Naphthaldehyde + NADH + H+ (R06917, EC 1.1.1.1). Catalysed by S-(hydroxymethyl)glutathione dehydrogenase / alcohol dehydrogenase: Plav_2451, Plav_3009; alcohol dehydrogenase, propanol-preferring: Plav_0046, Plav_3345.
* (2-Naphthyl)methanol <=> 2-Naphthaldehyde. (2-Naphthyl)methanol + NAD+ <=> 2-Naphthaldehyde + NADH + H+ (R06927, EC 1.1.1.1). Catalysed by S-(hydroxymethyl)glutathione dehydrogenase / alcohol dehydrogenase: Plav_2451, Plav_3009; alcohol dehydrogenase, propanol-preferring: Plav_0046, Plav_3345.
* 2-Phenylacetamide <=> Phenylacetic acid. 2-Phenylacetamide + H2O <=> Phenylacetic acid + Ammonia (R02540, EC 3.5.1.4). Catalysed by amidase: Plav_0798, Plav_2598, Plav_3042, Plav_3043.
* beta-1,2,3,4,5,6-Hexachlorocyclohexane <=> beta-2,3,4,5,6-Pentachlorocyclohexanol. beta-1,2,3,4,5,6-Hexachlorocyclohexane + H2O <=> beta-2,3,4,5,6-Pentachlorocyclohexanol + Hydrochloric acid (R07669, EC 3.8.1.5). Catalysed by haloalkane dehalogenase: Plav_1611.
* beta-2,3,4,5,6-Pentachlorocyclohexanol <=> beta-2,3,5,6-Tetrachloro-1,4-cyclohexanediol. beta-2,3,4,5,6-Pentachlorocyclohexanol + H2O <=> beta-2,3,5,6-Tetrachloro-1,4-cyclohexanediol + Hydrochloric acid (R07670, EC 3.8.1.5). Catalysed by haloalkane dehalogenase: Plav_1611.
* Thiobenzamide <=> Thiobenzamide S-oxide. Thiobenzamide + Oxygen + NADPH + H+ <=> Thiobenzamide S-oxide + NADP+ + H2O (R07836, EC 1.14.13.-). Catalysed by monooxygenase: Plav_0853.
* Thiobenzamide S-oxide <=> Thiobenzamide S,S-dioxide. Thiobenzamide S-oxide + NADPH + H+ + Oxygen <=> Thiobenzamide S,S-dioxide + NADP+ + H2O (R07837, EC 1.14.13.-). Catalysed by monooxygenase: Plav_0853.
* Benzamide <=> Benzoate. Benzamide + H2O <=> Benzoate + Ammonia (R05590, EC 3.5.1.4). Catalysed by amidase: Plav_0798, Plav_2598, Plav_3042, Plav_3043.
* 2-Fluorobenzoate <=> 2-Fluorocyclohexadiene-cis,cis-1,2-diol-1-carboxylate. 2-Fluorobenzoate + NADH + H+ + Oxygen <=> 2-Fluorocyclohexadiene-cis,cis-1,2-diol-1-carboxylate + NAD+ (R08100, EC 1.14.12.10). Catalysed by benzoate/toluate 1,2-dioxygenase subunit alpha: Plav_1761; benzoate/toluate 1,2-dioxygenase subunit beta: Plav_1762.
* 2-Fluorobenzoate <=> 6-Fluorocyclohexadiene-cis,cis-1,2-diol-1-carboxylate. 2-Fluorobenzoate + NADH + H+ + Oxygen <=> 6-Fluorocyclohexadiene-cis,cis-1,2-diol-1-carboxylate + NAD+ (R08101, EC 1.14.12.10). Catalysed by benzoate/toluate 1,2-dioxygenase subunit alpha: Plav_1761; benzoate/toluate 1,2-dioxygenase subunit beta: Plav_1762.
* 5-Fluoromuconolactone <=> 2-Maleylacetate. 5-Fluoromuconolactone + H2O <=> 2-Maleylacetate + Hydrofluoric acid (R08120, EC 3.1.1.45). Catalysed by carboxymethylenebutenolidase: Plav_1266, Plav_2252.
* 4-Fluoromuconolactone <=> 2-Maleylacetate. 4-Fluoromuconolactone + H2O <=> 2-Maleylacetate + Hydrofluoric acid (R08121, EC 3.1.1.45). Catalysed by carboxymethylenebutenolidase: Plav_1266, Plav_2252.
* 3-Fluorobenzoate <=> 3-Fluorocyclohexadiene-cis,cis-1,2-diol-1-carboxylate. 3-Fluorobenzoate + NADH + Oxygen + H+ <=> 3-Fluorocyclohexadiene-cis,cis-1,2-diol-1-carboxylate + NAD+ (R08108, EC 1.14.12.10). Catalysed by benzoate/toluate 1,2-dioxygenase subunit alpha: Plav_1761; benzoate/toluate 1,2-dioxygenase subunit beta: Plav_1762.
* 3-Fluorobenzoate <=> 5-Fluorocyclohexadiene-cis,cis-1,2-diol-1-carboxylate. 3-Fluorobenzoate + NADH + H+ + Oxygen <=> 5-Fluorocyclohexadiene-cis,cis-1,2-diol-1-carboxylate + NAD+ (R08109, EC 1.14.12.10). Catalysed by benzoate/toluate 1,2-dioxygenase subunit alpha: Plav_1761; benzoate/toluate 1,2-dioxygenase subunit beta: Plav_1762.
* 4-Fluorobenzoate <=> 4-Fluorocyclohexadiene-cis,cis-1,2-diol-1-carboxylate. 4-Fluorobenzoate + NADH + H+ + Oxygen <=> 4-Fluorocyclohexadiene-cis,cis-1,2-diol-1-carboxylate + NAD+ (R08110, EC 1.14.12.10). Catalysed by benzoate/toluate 1,2-dioxygenase subunit alpha: Plav_1761; benzoate/toluate 1,2-dioxygenase subunit beta: Plav_1762.
* 2,3,5-Trichlorodienelactone <=> 2,3,5-Trichloromaleylacetate. 2,3,5-Trichlorodienelactone + H2O <=> 2,3,5-Trichloromaleylacetate (R09136, EC 3.1.1.45). Catalysed by carboxymethylenebutenolidase: Plav_1266, Plav_2252.
* 3-Chloro-2-methyldienelactone <=> 3-Chloro-2-methylmaleylacetate. 3-Chloro-2-methyldienelactone + H2O <=> 3-Chloro-2-methylmaleylacetate (R09220, EC 3.1.1.45). Catalysed by carboxymethylenebutenolidase: Plav_1266, Plav_2252.
* 2-Chloro-5-methyl-cis-dienelactone <=> 2-Chloro-5-methylmaleylacetate. 2-Chloro-5-methyl-cis-dienelactone + H2O <=> 2-Chloro-5-methylmaleylacetate (R09222, EC 3.1.1.45). Catalysed by carboxymethylenebutenolidase: Plav_1266, Plav_2252.
* (S)-Limonene <=> (4S)-Limonene-1,2-epoxide. (S)-Limonene + NADH + H+ + Oxygen <=> (4S)-Limonene-1,2-epoxide + NAD+ + H2O (R09385, EC 1.14.13.107). Catalysed by limonene 1,2-monooxygenase: Plav_1646.
* (4S)-Limonene-1,2-epoxide <=> (1R,2R,4S)-Limonene-1,2-diol. (4S)-Limonene-1,2-epoxide + H2O <=> (1R,2R,4S)-Limonene-1,2-diol (R09387, EC 3.3.2.8). Catalysed by limonene-1,2-epoxide hydrolase: Plav_1138.
* (S)-Limonene <=> (4S)-Limonene-1,2-epoxide. (S)-Limonene + NADPH + Oxygen + H+ <=> (4S)-Limonene-1,2-epoxide + NADP+ + H2O (R09389, EC 1.14.13.107). Catalysed by limonene 1,2-monooxygenase: Plav_1646.
* (R)-Limonene <=> Limonene-1,2-epoxide. (R)-Limonene + NADPH + Oxygen + H+ <=> Limonene-1,2-epoxide + NADP+ + H2O (R09393, EC 1.14.13.107). Catalysed by limonene 1,2-monooxygenase: Plav_1646.
* D-erythro-3-Hydroxyaspartate <=> Glyoxylate + Glycine. D-erythro-3-Hydroxyaspartate <=> Glycine + Glyoxylate (R09718, EC 4.1.3.41). Catalysed by 3-hydroxy-D-aspartate aldolase: Plav_0614.
* 3,24-Dioxocholest-4-en-26-oyl-CoA <=> 3-Oxochol-4-en-24-oyl-CoA. 3,24-Dioxocholest-4-en-26-oyl-CoA + CoA <=> 3-Oxochol-4-en-24-oyl-CoA + Propanoyl-CoA (R13467, EC 2.3.1.16). Catalysed by acetyl-CoA acyltransferase: Plav_0494, Plav_1545.
* 3,22-Dioxochol-4-en-24-oyl-CoA <=> 3-Oxopregnene-20-carboxyl-CoA. 3,22-Dioxochol-4-en-24-oyl-CoA + CoA <=> 3-Oxopregnene-20-carboxyl-CoA + Acetyl-CoA (R13471, EC 2.3.1.16). Catalysed by acetyl-CoA acyltransferase: Plav_0494, Plav_1545.
* 3-[(3aS,4S,5R,7aS)-5-Hydroxy-7a-methyl-1-oxooctahydro-1H-inden-4-yl]-3-oxopropanoyl-CoA <=> (3aS,4S,5R,7aS)-5-Hydroxy-7a-methyl-1-oxooctahydro-1H-indene-4-carboxyl-CoA + Acetyl-CoA. 3-[(3aS,4S,5R,7aS)-5-Hydroxy-7a-methyl-1-oxooctahydro-1H-inden-4-yl]-3-oxopropanoyl-CoA + CoA <=> (3aS,4S,5R,7aS)-5-Hydroxy-7a-methyl-1-oxooctahydro-1H-indene-4-carboxyl-CoA + Acetyl-CoA (R13479, EC 2.3.1.16). Catalysed by acetyl-CoA acyltransferase: Plav_0494, Plav_1545.
* 9-Carboxy-6-methyl-3,7-dioxononanoyl-CoA <=> 7-Carboxy-4-methyl-5-oxoheptanoyl-CoA. 9-Carboxy-6-methyl-3,7-dioxononanoyl-CoA + CoA <=> 7-Carboxy-4-methyl-5-oxoheptanoyl-CoA + Acetyl-CoA (R13483, EC 2.3.1.16). Catalysed by acetyl-CoA acyltransferase: Plav_0494, Plav_1545.
* 4-Nitrobenzoate <=> 4-Hydroxylaminobenzoate. 4-Nitrobenzoate + 2 NADPH + 2 H+ <=> 4-Hydroxylaminobenzoate + 2 NADP+ + H2O (R13557, EC 1.7.1.-). Catalysed by 4-nitrobenzoate reductase: Plav_2012.
* Guanidine <=> Carboxyguanidine. ATP + Guanidine + HCO3- <=> ADP + Orthophosphate + Carboxyguanidine (R13626, EC 6.3.4.26). Catalysed by urea/guanidine carboxylase: Plav_1892.
* Carboxyguanidine <=> Urea-1-carboxylate. Carboxyguanidine + H2O <=> Urea-1-carboxylate + Ammonia (R13628, EC 3.5.1.140). Catalysed by carboxyguanidine deiminase: Plav_1890; carboxyguanidine deiminase: Plav_1891.

[Other genes on the map]
* Plav_3088: L-carnitine dehydratase/bile acid-inducible protein F [K01796; EC 5.1.99.4]
* Plav_0126: ferredoxin [K04755]
* Plav_1783: ferredoxin [K04755]
* Plav_2520: ferredoxin [K04755]
* Plav_2523: ferredoxin [K04755]
* Plav_1018: Enoyl-CoA hydratase/isomerase [K28232; EC 4.2.1.-]

[Modules complete in this genome]
* Pentose phosphate pathway, non-oxidative phase, fructose-6P => ribose-5P (M00007)
* Phosphate acetyltransferase-acetate kinase pathway, acetyl-CoA => acetate (M00579)
* CAM (Crassulacean acid metabolism), light (M00169)
